AGORA2 Staphylococcus aureus M0108: Reactions with no subsystem
Organism: Staphylococcus aureus M0108
13 reactions and 19 genes.

1. ATP synthase (four protons for one ATP) (ATPS4), EC 3.6.3.14
   ADP [cytosol] + 4 H+ [extracellular space] + phosphate [cytosol] -> ATP [cytosol] + H2O [cytosol] + 3 H+ [cytosol]
   Genes: unknown gene and UG3_RS14270 and unknown genes and UG3_RS14265 and UG3_RS14280 and UG3_RS14285 and UG3_RS14275

2. cytochrome oxidase bd (ubiquinol-8: 2 protons) (CYTBD), EC 1.10.3.14
   2 H+ [cytosol] + 0.5 O2 [cytosol] + Ubiquinol-8 [cytosol] -> H2O [cytosol] + 2 H+ [extracellular space] + Ubiquinone-8 [cytosol]
   Genes: 1158510.3.972.peg or 1158510.3.973.peg

3. hydrogenase (ubiquinone-8: 2 protons) (HYD1), EC 1.12.99.6
   Hydrogen [cytosol] + 2 H+ [cytosol] + Ubiquinone-8 [cytosol] -> 2 H+ [extracellular space] + Ubiquinol-8 [cytosol]
   Genes: unknown genes and UG3_RS08940 and unknown genes

4. NADH dehydrogenase (ubiquinone-8 ) (NADH5), EC 1.6.5.3
   H+ + NADH + Ubiquinone-8 -> NAD+ + Ubiquinol-8  (cytosol)
   Genes: (UG3_RS08235 or UG3_RS08220) or UG3_RS05830

5. Nitrate reductase (Ubiquinol-8) (NO3R1), EC 1.7.99.4
   2 H+ [cytosol] + Nitrate [cytosol] + Ubiquinol-8 [cytosol] -> H2O [cytosol] + 2 H+ [extracellular space] + Nitrite [cytosol] + Ubiquinone-8 [cytosol]
   Genes: 1158510.3.2326_3.peg or 1158510.3.2327_4.peg or 1158510.3.2328_2.peg or 1158510.3.2329_1.peg

6. Cytochrome oxidase, proton pump (Menaquinol) (CYOmq), EC 1.10.3.12
   4 H+ [cytosol] + Menaquinol 8 [cytosol] + 0.5 O2 [cytosol] -> H2O [cytosol] + 4 H+ [extracellular space] + Menaquinone 8 [cytosol]
   Genes: 1158510.3.944_10.peg or 1158510.3.945_9.peg or 1158510.3.946_11.peg or 1158510.3.947_12.peg

7. NADH dehydrogenase (menaquinone-8 & 0 protons) (NADH10), EC 1.6.5.3
   H+ + Menaquinone 8 + NADH -> Menaquinol 8 + NAD+  (cytosol)
   Genes: (UG3_RS08235 or UG3_RS08220) or UG3_RS05830

8. cytochrome oxidase bd (menaquinol-8: 2 protons) (CYTBD2), EC 1.10.3.12
   2 H+ [cytosol] + Menaquinol 8 [cytosol] + 0.5 O2 [cytosol] -> H2O [cytosol] + 2 H+ [extracellular space] + Menaquinone 8 [cytosol]
   Genes: 1158510.3.972.peg or 1158510.3.973.peg

9. bio1
   0.0079397 10-Formyltetrahydrofolate + 0.0079397 2-Demethylmenaquinone 8 + 0.0079397 5-Methyltetrahydrofolate + 0.0079397 acyl carrier protein + 0.0018061 Peptidoglycan polymer (n subunits) + 0.0079397 Adenosylcobalamin + 0.0018061 Anteisoheptadecanoyllipoteichoic acid (n=24), linked, unsubstituted + 0.0018061 Anteisoheptadecanoyllipoteichoic acid (n=24), linked, N-acetyl-D-glucosamine + 0.0018061 Anteisoheptadecanoyllipoteichoic acid (n=24), linked, D-alanine substituted + 0.0018061 Anteisoheptadecanoyllipoteichoic acid (n=24), linked, glucose substituted + 0.26756 L-alanine + 0.0079397 S-Adenosyl-L-methionine + 0.1934 L-arginine + 0.14833 L-asparagine + 0.14833 L-aspartate + 41.2914 ATP + 0.0079397 calcium(2+) + 0.0079397 Chloride + 0.0085871 cardiolipin (tetraoctadecanoyl, n-C18:0) + 0.0085871 cardiolipin (14-methyl-hexadecanoyl, anteiso-C17) + 0.0085871 cardiolipin (15-methyl-hexadecanoyl, iso-C17) + 0.0079397 CoA + 0.0079397 Co2+ + 0.026124 CTP + 0.0079397 Cu2+ + 0.056954 L-cysteine + 0.017981 dATP + 0.0088966 dCTP + 0.0088966 dGTP + DNA replication + 0.017981 dTTP + 0.0079397 FAD + 0.0079397 Fe2+ + 0.0079397 Fe3+ + 0.261 L-glutamine + 0.261 L-glutamate + 0.40933 Glycine + 0.0018061 glycerol teichoic acid (n=45), linked, unsubstituted + 0.0018061 glycerol teichoic acid (n=45), linked, D-ala substituted + 0.0018061 glycerol teichoic acid (n=45), linked, glucose substituted + 0.0079397 Reduced glutathione + 0.042403 GTP + 41.257 H+ + 0.081948 L-histidine + 0.0018061 Isoheptadecanoyllipoteichoic acid (n=24), linked, unsubstituted + 0.0018061 Isoheptadecanoyllipoteichoic acid (n=24), linked, N-acetyl-D-glucosamine + 0.0018061 Isoheptadecanoyllipoteichoic acid (n=24), linked, D-alanine substituted + 0.0018061 Isoheptadecanoyllipoteichoic acid (n=24), linked, glucose substituted + 0.27043 L-isoleucine + 0.0079397 potassium + 0.34746 L-leucine + 0.3237 L-lysine + 0.1135 L-methionine + 0.0079397 magnesium + 0.0079397 Mn2+ + 0.0079397 Menaquinone 8 + 0.0079397 NAD+ + 0.0079397 NADP+ + 0.0085871 phosphatidylethanolamine (dioctadecanoyl, n-C18:0) + 0.0085871 Phosphatidylethanolamine (14-methyl-hexadecanoyl, anteiso-C17) + 0.0085871 Phosphatidylethanolamine (15-methyl-hexadecanoyl, iso-C17) + 0.0085871 Phosphatidylglycerol (dioctadecanoyl, n-C18:0) + 0.0085871 Phosphatidylglycerol (14-methyl-hexadecanoyl, anteiso-C17) + 0.0085871 Phosphatidylglycerol (15-methyl-hexadecanoyl, iso-C17) + 0.17619 L-phenylalanine + 0.0079397 Protoheme + 0.16103 L-proline + Protein biosynthesis + 0.0079397 Putrescine + 0.0079397 Pyridoxal 5-phosphate + 0.0079397 Ubiquinone-8 + 0.0079397 Riboflavin + RNA transcription + 0.21675 L-serine + 0.0079397 Siroheme + 0.0079397 sulfate + 0.0079397 Spermidine + 0.0018061 Stearoyllipoteichoic acid (n=24), linked, unsubstituted + 0.0018061 Stearoyllipoteichoic acid (n=24), linked, N-acetyl-D-glucosamine + 0.0018061 Stearoyllipoteichoic acid (n=24), linked, D-alanine substituted + 0.0018061 Stearoyllipoteichoic acid (n=24), linked, glucose substituted + 0.0018061 minor teichoic acid (acetylgalactosamine glucose phosphate, n=30) + 0.001806 teichuronic acid (GlcA + GalNac, 45 repeating unit) + 0.0079397 5,6,7,8-Tetrahydrofolate + 0.0079397 Thiamine diphosphate + 0.18684 L-threonine + 0.054496 L-tryptophan + 0.11104 L-tyrosine + 0.0018061 Undecaprenyl diphosphate + 0.001806 UDP-D-glucuronate + 0.028225 UTP + 0.30772 L-valine + 0.0079397 Zinc -> 0.0072242 Peptidoglycan polymer (n-1 subunits) + 41.257 ADP + 0.0079397 apoprotein + Produced biomass + 0.0079397 Cobinamide + 0.0079397 5,6-Dimethylbenzimidazole + 45.354 H2O + 41.2491 phosphate + 0.1849 Diphosphate  (cytosol)

10. Nitrate reductase (Menaquinol-8) (NO3R2), EC 1.7.99.4
   2 H+ [cytosol] + Menaquinol 8 [cytosol] + Nitrate [cytosol] -> H2O [cytosol] + 2 H+ [extracellular space] + Menaquinone 8 [cytosol] + Nitrite [cytosol]
   Genes: 1158510.3.2326_3.peg or 1158510.3.2327_4.peg or 1158510.3.2328_2.peg or 1158510.3.2329_1.peg

11. Trimethylamine N-oxide reductase (menaquinol 8) (TMAOR1), EC 1.6.6.9
   H+ + Menaquinol 8 + Trimethylamine N-oxide -> H2O + Menaquinone 8 + trimethylamine  (cytosol)

12. NADH dehydrogenase (demethylmenaquinone-8 & 0 protons) (NADH9), EC 1.6.5.3
   2-Demethylmenaquinone 8 + H+ + NADH -> 2-Demethylmenaquinol 8 + NAD+  (cytosol)
   Genes: (UG3_RS08235 or UG3_RS08220) or UG3_RS05830

13. Trimethylamine N-oxide reductase (demethylmenaquinol 8) (TMAOR2), EC 1.6.6.9
   2-Demethylmenaquinol 8 + H+ + Trimethylamine N-oxide -> 2-Demethylmenaquinone 8 + H2O + trimethylamine  (cytosol)